Thiamine metabolism in Saccharomyces cerevisiae
Subsystem of Saccharomyces_cerevisiae (Yeast-Species-GEMs, yeastGEM), a genome-scale metabolic model of Saccharomyces cerevisiae. It holds 13 reactions and 13 genes.

reaction | equation | compartment | EC | gene rule | PMID
acid phosphatase (secreted) | FMN + H2O => phosphate + riboflavin | extracellular | 3.1.3.2 | PHO5 or PHO11 or PHO3 or PHO12 | -
adenylate kinase | AMP + ATP => 2 ADP | cytoplasm | 2.7.4.3 | FAP7 or ADK1 | -
adenylate kinase | AMP + ATP => 2 ADP | mitochondrion | 2.7.4.10 | ADK2 | -
adenylate kinase (GTP) | AMP + GTP <=> ADP + GDP | mitochondrion | 2.7.4.10 | ADK2 | -
alkaline phosphatase (dihydroneopterin) | 7,8-dihydroneopterin 3'-triphosphate + 3 H2O => 7,8-dihydroneopterin + 2 H+ + 3 phosphate | cytoplasm | 3.1.3.1, 3.1.3.54, 3.1.7.6 | PHO8 | -
hydroxyethylthiazole kinase | 5-(2-hydroxyethyl)-4-methylthiazole + ATP => 4-methyl-5-(2-phosphonooxyethyl)thiazole + ADP + H+ | cytoplasm | 2.5.1.3, 2.7.1.50 | THI6 | -
thiamine-phosphate diphosphorylase | 4-amino-2-methyl-5-diphosphomethylpyrimidine + 4-methyl-5-(2-phosphonooxyethyl)thiazole + H+ => diphosphate + TMP | cytoplasm | 2.5.1.3, 2.7.1.50 | THI6 | -
hydroxymethylpyrimidine kinase (ATP) | 4-amino-5-hydroxymethyl-2-methylpyrimidine + ATP => 4-amino-2-methyl-5-phosphomethylpyrimidine + ADP + H+ | cytoplasm | 2.7.1.49, 2.7.4.7 | THI20 or THI21 or THI22 | -
phosphomethylpyrimidine kinase | 4-amino-2-methyl-5-phosphomethylpyrimidine + ATP => 4-amino-2-methyl-5-diphosphomethylpyrimidine + ADP | cytoplasm | 2.7.1.49, 2.7.4.7 | THI20 or THI21 or THI22 | -
thiamin diphosphatase | 2 H2O + TDP => H+ + 2 phosphate + thiamine | extracellular | 3.1.3.2 | PHO3 | -
thiamin phosphatase | H2O + TMP => phosphate + thiamine | extracellular | 3.1.3.2 | PHO3 | -
thiamine diphosphokinase | ATP + thiamine => AMP + H+ + TDP | cytoplasm | 2.7.6.2 | THI80 | -
thiamine-diphosphate kinase | ATP + TDP => ADP + thiamine(1+) triphosphate(4-) | cytoplasm | 2.7.6.2 | THI80 | -

Genes: PHO5, PHO11, PHO3, PHO12, FAP7, ADK1, ADK2, PHO8, THI6, THI20, THI21, THI22, THI80